purine ribonucleosides degradation in an organism or community that the file does not name
Subsystem of B_thetaiotaomicron_VPI5482 (cumbof/muODE), a genome-scale metabolic model of an organism or community that the file does not name. It holds 16 reactions and 3 genes.

reaction | equation | compartment | EC | gene rule | PMID
Adenosine aminohydrolase | H+ + H2O + Adenosine -> NH3 + Inosine | cytosol | 3.5.4.4 | NC_004663_1_4502 | -
inosine:phosphate alpha-D-ribosyltransferase | Phosphate + Inosine <-> Ribose 1-phosphate + HYXN | cytosol | 2.4.2.1 | NC_004663_1_1929 or NC_004663_1_4502 | -
Deoxyinosine:orthophosphate ribosyltransferase | Phosphate + Deoxyinosine <-> HYXN + deoxyribose-1-phosphate | cytosol | 2.4.2.1 | NC_004663_1_1929 or NC_004663_1_4502 | -
Deoxyguanosine:orthophosphate ribosyltransferase | Phosphate + Deoxyguanosine <-> Guanine + deoxyribose-1-phosphate | cytosol | 2.4.2.1 | NC_004663_1_1929 or NC_004663_1_4502 | -
guanosine:phosphate alpha-D-ribosyltransferase | Phosphate + Guanosine <-> Ribose 1-phosphate + Guanine | cytosol | 2.4.2.1 | NC_004663_1_1929 or NC_004663_1_4502 | -
D-Ribose 1,5-phosphomutase | Ribose 1-phosphate <-> ribose-5-phosphate | cytosol | 5.4.2.2 | NC_004663_1_1586 | -
Adenosine:phosphate alpha-D-ribosyltransferase | Phosphate + Adenosine <-> Adenine + Ribose 1-phosphate | cytosol | 2.4.2.1 | NC_004663_1_1929 or NC_004663_1_4502 | -
Deoxyadenosine:orthophosphate ribosyltransferase | Phosphate + Deoxyadenosine <-> Adenine + deoxyribose-1-phosphate | cytosol | 2.4.2.1 | NC_004663_1_1929 or NC_004663_1_4502 | -
deoxyuridine:orthophosphate 2-deoxy-D-ribosyltransferase | Phosphate + Deoxyuridine <-> Uracil + deoxyribose-1-phosphate | cytosol | 2.4.2.1 | NC_004663_1_1929 or NC_004663_1_4502 | -
2-Deoxy-D-ribose 1-phosphate 1,5-phosphomutase | deoxyribose-1-phosphate <-> deoxyribose-5-phosphate | cytosol | 5.4.2.7 | - | -
purine-nucleoside:phosphate ribosyltransferase | Phosphate + Nebularine <-> Ribose 1-phosphate + Purine | cytosol | 2.4.2.1 | NC_004663_1_1929 or NC_004663_1_4502 | -
D-Ribose 1,5-phosphomutase | Ribose 1-phosphate <-> alpha-D-Ribose 5-phosphate | cytosol | 5.4.2.2 | NC_004663_1_1586 | -
N-Ribosylnicotinamide:orthophosphate ribosyltransferase | Phosphate + N-Ribosylnicotinamide -> H+ + Ribose 1-phosphate + Nicotinamide | cytosol | 2.4.2.1 | NC_004663_1_1929 or NC_004663_1_4502 | -
Nicotinate D-ribonucleoside:orthophosphate ribosyltransferase | Phosphate + Nicotinate D-ribonucleoside -> H+ + Ribose 1-phosphate + Niacin | cytosol | 2.4.2.1 | NC_004663_1_1929 or NC_004663_1_4502 | -
Xanthosine:orthophosphate ribosyltransferase | Phosphate + Xanthosine -> Ribose 1-phosphate + XAN | cytosol | 2.4.2.1 | NC_004663_1_1929 or NC_004663_1_4502 | -
Deoxyadenosine aminohydrolase | H+ + H2O + Deoxyadenosine -> NH3 + Deoxyinosine | cytosol | 3.5.4.4 | NC_004663_1_4502 | -